CMP-8-amino-3,8-dideoxy-D-manno-octulosonate biosynthesis in an organism or community that the file does not name
Subsystem of output_pathwaytools_IAI1 (PaulineGHG/aucomana), a genome-scale metabolic model of an organism or community that the file does not name. It holds 4 reactions and 4 genes.

- aldehydo-D-arabinose 5-phosphate ⇌ D-ribulose 5-phosphate in the cytosol. D-arabinose 5-phosphate isomerase, encoded by ECIAI1_3345.
- aldehydo-D-arabinose 5-phosphate ⇌ D-arabinofuranose 5-phosphate in the cytosol. RXN-16804, no gene assigned.
- D-arabinofuranose 5-phosphate + phosphoenolpyruvate + H2O → 3-deoxy-D-manno-octulosonate 8-phosphate + phosphate in the cytosol. multifunctional 2-keto-3-deoxygluconate 6-phosphate aldolase and 2-keto-4-hydroxyglutarate aldolase and oxaloacetate decarboxylase, encoded by (ECIAI1_1236) or (ECIAI1_1923).
- 3-deoxy-D-manno-octulosonate 8-phosphate + H2O → 3-deoxy-α-D-manno-2-octulosonate + phosphate in the cytosol. 3-deoxy-D-manno-octulosonate 8-phosphate phosphatase, encoded by ECIAI1_3346.

Genes: ECIAI1_3345, ECIAI1_3346, ECIAI1_1236, ECIAI1_1923